Lactobacillus salivarius strain 778_LSAL (Tjmoutinho/Lactobacillus): Folate biosynthesis
Organism: Ligilactobacillus salivarius
7 reactions and 3 genes.
The model file names no subsystems; reactions are grouped by the subsystem or pathway that their identifiers have in BiGG, VMH, KEGG or MetaCyc, so a group may be only a fragment of its pathway.

1. GTP 8,9-hydrolase, EC 3.5.4.16
   H2O + GTP -> Formamidopyrimidine nucleoside triphosphate  (cytosol)
   Genes: 1624_._28_._peg_._573

2. formamidopyrimidine nucleoside triphosphate amidohydrolase, EC 3.5.4.16
   H2O + Formamidopyrimidine nucleoside triphosphate <-> Formate + H+ + 2,5-Diaminopyrimidine nucleoside triphosphate  (cytosol)
   Genes: 1624_._28_._peg_._573

3. 2,5-Diaminopyrimidine nucleoside triphosphate mutase, EC 3.5.4.16
   2,5-Diaminopyrimidine nucleoside triphosphate <-> 2,5-Diamino-6-(5'-triphosphoryl-3',4'-trihydroxy-2'-oxopentyl)- amino-4-oxopyrimidine  (cytosol)
   Genes: 1624_._28_._peg_._573

4. 2-Amino-4-hydroxy-6-(erythro-1,2,3-trihydroxypropyl) dihydropteridine triphosphate hydrolase, EC 3.5.4.16
   2,5-Diamino-6-(5'-triphosphoryl-3',4'-trihydroxy-2'-oxopentyl)- amino-4-oxopyrimidine -> H2O + 7,8-Dihydroneopterin 3'-triphosphate  (cytosol)
   Genes: 1624_._28_._peg_._573

5. 2-Amino-4-hydroxy-6-(erythro-1,2,3-trihydroxypropyl) dihydropteridine triphosphate phosphohydrolase (alkaline optimum), EC 3.1.3.1
   3 H2O + 7,8-Dihydroneopterin 3'-triphosphate -> 3 Phosphate + 3 H+ + Dihydroneopterin  (cytosol)
   Genes: 1624_._28_._peg_._1256

6. 7,8-dihydropteroate:L-glutamate ligase (ADP-forming), EC 6.3.2.12, 6.3.2.17
   ATP + L-Glutamate + Dihydropteroate -> ADP + Phosphate + H+ + Dihydrofolate  (cytosol)
   Genes: 1624_._28_._peg_._439 and 1624_._28_._peg_._439

7. Tetrahydrofolate:L-glutamate gamma-ligase (ADP-forming), EC 6.3.2.17
   ATP + L-Glutamate + Tetrahydrofolate -> ADP + Phosphate + H+ + THF-L-glutamate  (cytosol)
   Genes: 1624_._28_._peg_._439 and 1624_._28_._peg_._439